AGORA2 Escherichia coli SCI 07: Glutathione metabolism
Organism: Escherichia coli SCI 07
8 reactions and 13 genes.

1. (5-Glutamyl)-peptide:amino-acid 5-glutamyltransferase (5GLUP5T1), EC 2.3.2.2
   L-3-Cyanoalanine + L-glutamate + proton <=> gamma-Glutamyl-beta-cyanoalanine + Water  (cytosol)
   Genes: OQA_RS06545

2. (5-Glutamyl)-peptide:amino-acid 5-glutamyltransferase (5GLUP5T2), EC 2.3.2.2
   L-3-Cyanoalanine + L-glutamate + 2 proton => gamma-Glutamyl-3-aminopropiononitrile + Carbon dioxide + Water  (cytosol)
   Genes: OQA_RS06545

3. Alanyl Aminopeptidase (Cys-Gly) (AMPTASECG), EC 3.4.11.1, 3.4.11.2, 3.4.11.23, 3.4.13.-, 3.4.13.18
   L-cysteinylglycine + Water => L-cysteine + Glycine  (cytosol)
   Genes: OQA_RS22165 or OQA_RS02240 or OQA_RS11870 or OQA_RS18825 or OQA_RS21750 or OQA_RS01130 or OQA_RS11025 or (OQA_RS01130 or OQA_RS02015)

4. Gamma-Glutamylcysteine Synthetase (GLUCYS), EC 6.3.2.2
   ATP + L-cysteine + L-glutamate => ADP + gamma-L-Glutamyl-L-cysteine + proton + hydrogenphosphate  (cytosol)
   Genes: OQA_RS10415

5. Glutathione Synthetase (GTHS), EC 6.3.2.3
   ATP + gamma-L-Glutamyl-L-cysteine + Glycine => ADP + Reduced glutathione + proton + hydrogenphosphate  (cytosol)
   Genes: OQA_RS09110

6. Glutathione Peroxidase (GTHP), EC 1.11.1.9
   2 Reduced glutathione + Hydrogen peroxide => Oxidized glutathione + 2 Water  (cytosol)
   Genes: OQA_RS15325

7. glutathione disulfide reductase (GTHRD), EC 1.8.1.7
   2 Reduced glutathione + Nicotinamide adenine dinucleotide phosphate <=> Oxidized glutathione + proton + Nicotinamide adenine dinucleotide phosphate - reduced  (cytosol)
   Genes: OQA_RS06270

8. Gamma-glutamyltransferase (GGTA), EC 2.3.2.2
   L-cysteinylglycine + L-glutamate => Reduced glutathione + Water  (cytosol)
   Genes: OQA_RS06545

Genes: OQA_RS06545, OQA_RS22165, OQA_RS02240, OQA_RS11870, OQA_RS18825, OQA_RS21750, OQA_RS01130, OQA_RS11025, OQA_RS02015, OQA_RS10415, OQA_RS15325, OQA_RS06270, OQA_RS09110